Transport, Outer Membrane Porin in an organism or community that the file does not name
Subsystem of GCF_009874055.1 (pascalaldo/bigg_models_data), a genome-scale metabolic model of an organism or community that the file does not name. It holds 23 reactions and 2 genes.
The model file names no subsystems; reactions are grouped by the subsystem or pathway that their identifiers have in BiGG, VMH, KEGG or MetaCyc, so a group may be only a fragment of its pathway.

- CO2 [extracellular space] <=> CO2 [periplasm]. CO2 transport via diffusion (extracellular to periplasm), spontaneous (no gene).
- Fe2+ [extracellular space] <=> Fe2+ [periplasm]. Iron (II) transport via diffusion (extracellular to periplasm), encoded by CLOINNGCF_009874055_16020.
- H2O [extracellular space] <=> H2O [periplasm]. H2O transport via diffusion (extracellular to periplasm), spontaneous (no gene).
- Magnesium [extracellular space] <=> Magnesium [periplasm]. Magnesium (Mg+2) transport via diffusion (extracellular to periplasm), encoded by CLOINNGCF_009874055_06475.
- Ammonium [extracellular space] <=> Ammonium [periplasm]. Ammonia transport via diffusion (extracellular to periplasm), spontaneous (no gene).
- O2 [extracellular space] <=> O2 [periplasm]. Oxygen transport via diffusion (extracellular to periplasm), spontaneous (no gene).
Boundary reactions, extracellular space, both ways: Adenine; 2-Aminoethylphosphonate; N-Acetyl-D-glucosamine(anhydrous)N-Acetylmuramic acid; Cadmium; D-Fructose; D Galactosamine C6H13NO5; Beta D-Galactose; Glycine betaine; Hypoxanthine; L-alanine-L-glutamate; 2(alpha-D-Mannosyl)-D-glycerate; D-Mannitol; L-Prolinylglycine; Selenate; Trehalose; Urea; Zinc.